One subsystem of AGORA2 Escherichia coli EPECa12, a genome-scale metabolic model of Escherichia coli EPECa12, version 2.01: 9 reactions and 19 genes.

reaction | equation | compartment | EC | gene rule | PMID
N-acetylglutamate synthase | Acetyl-CoA + L-glutamate -> N-acetyl-L-glutamate(2-) + CoA + H+ | cytosol | 2.3.1.1 | 670896.3.3173_1.peg | -
Acetylornithine deacetylase, reversible | N(2)-acetyl-L-ornithine + H2O <-> Acetate + Ornithine | cytosol | 3.5.1.14, 3.5.1.16 | 670896.3.1534_14.peg or 670896.3.2030_10.peg or 670896.3.3005_14.peg or 670896.3.3863.peg | -
Glycine Amidinotransferase, Cytosolic | L-arginine + Glycine <-> guanidinoacetic acid + Ornithine | cytosol | 2.1.4.1 | BD53_RS19535 or BD53_RS00730 or BD53_RS03080 or BD53_RS11010 | -
ornithine carbamoyltransferase | Carbamoyl phosphate + Ornithine <-> L-citrulline + H+ + phosphate | cytosol | 2.1.3.3 | 670896.3.4897_21.peg | -
Ornithine Decarboxylase | H+ + Ornithine -> CO2 + Putrescine | cytosol | 4.1.1.17 | (WP_001372249.1 or BD53_RS08375 or WP_000839748.1 or BD53_RS20175) or (WP_001120711.1 or BD53_RS09095) | -
Spermidine Synthase | S-Adenosylmethioninamine + Putrescine -> 5-Methylthioadenosine + H+ + Spermidine | cytosol | 2.5.1.16 | BD53_RS22670 | -
N-acetyl-g-glutamyl-phosphate reductase | 2-acetamido-5-oxopentanoate + NADP+ + phosphate <-> N-acetyl-L-gamma-glutamyl phosphate(3-) + H+ + NADPH | cytosol | 1.2.1.38 | 670896.3.4568.peg | -
L-Glutamate 5-Semialdehyde Dehydratase (Spontaneous) | L-Glutamate 5-semialdehyde -> 1-Pyrroline-5-carboxylate + H2O + H+ | cytosol | - | - | -
L-Glutamine:Pyruvate Aminotransferase | L-glutamine + Pyruvate -> 2-oxoglutaramate + L-alanine | cytosol | 2.6.1.15 | WP_000069231.1 | -

Subsystem: Urea cycle